Fischerella-sp-NIES-3754 (paromita98/RECONSTRUCTION-OF-GENOME-SCALE-METABOLIC-MODEL): factor 430 biosynthesis
Organism: an organism or community that the file does not name
3 reactions.

- 2 S-Adenosyl-L-methionine + UroporphyrinogenIII <-> H+ + 2 S-Adenosyl-homocysteine + Precorrin 2 in the cytosol. S-Adenosyl-L-methionine:uroporphyrin-III C-methyltransferase (EC 2.1.1.107), no gene assigned. KEGG R03194; MetaNetX MNXR105137.
- S-Adenosyl-L-methionine + UroporphyrinogenIII <-> H+ + S-Adenosyl-homocysteine + Precorrin 1 in the cytosol. S-adenosyl-L-methionine:uroporphyrinogen-III C-methyltransferase (EC 2.1.1.107), no gene assigned. KEGG R07237; MetaNetX MNXR110922.
- S-Adenosyl-L-methionine + Precorrin 1 <-> S-Adenosyl-homocysteine + Precorrin 2 in the cytosol. S-adenosyl-L-methionine:precorrin-1 C-methyltransferase (EC 2.1.1.107), no gene assigned. KEGG R07238; MetaNetX MNXR110923.